Cardiolipin Biosynthesis CL(16:1(9Z)/18:2(9Z,12Z)/22:5(7Z,10Z,13Z,16Z,19Z)/14:0) (SMP0641221)

Organism: Rattus norvegicus
Category: Metabolite Pathway / Metabolic
Propagated by homology from SMP0210374

Summary:
Cardiolipin (CL) is an important component of the inner mitochondrial membrane where it constitutes about 20% of the total lipid composition. It is essential for the optimal function of numerous enzymes that are involved in mitochondrial energy metabolism (Wikipedia). Cardiolipin biosynthesis occurs mainly in the mitochondria, but there also exists an alternative synthesis route for CDP-diacylglycerol that takes place in the endoplasmic reticulum. This second route may supplement this pathway. All membrane-localized enzymes are coloured dark green in the image. First, dihydroxyacetone phosphate (or glycerone phosphate) from glycolysis is used by the cytosolic enzyme glycerol-3-phosphate dehydrogenase [NAD(+)] to synthesize sn-glycerol 3-phosphate. Second, the mitochondrial outer membrane enzyme glycerol-3-phosphate acyltransferase esterifies an acyl-group to the sn-1 position of sn-glycerol 3-phosphate to form 1-acyl-sn-glycerol 3-phosphate (lysophosphatidic acid or LPA). Third, the enzyme 1-acyl-sn-glycerol-3-phosphate acyltransferase converts LPA into phosphatidic acid (PA or 1,2-diacyl-sn-glycerol 3-phosphate) by esterifying an acyl-group to the sn-2 position of the glycerol backbone. PA is then transferred to the inner mitochondrial membrane to continue cardiolipin synthesis. Fourth, magnesium-dependent phosphatidate cytidylyltransferase catalyzes the conversion of PA into CDP-diacylglycerol. Fifth, CDP-diacylglycerol--glycerol-3-phosphate 3-phosphatidyltransferase synthesizes phosphatidylglycerophosphate (PGP). Sixth, phosphatidylglycerophosphatase and protein-tyrosine phosphatase dephosphorylates PGP to form phosphatidylglycerol (PG). Last, cardiolipin synthase catalyzes the synthesis of cardiolipin by transferring a phosphatidyl group from a second CDP-diacylglycerol to PG. It requires a divalent metal cation cofactor.

References:
PMID 15057822, PMID 22673903, PMID 15489334, PMID 15632090